Citrate cycle (TCA cycle) in Streptococcus criceti
Subsystem of Streptococcus_criceti_MAG_01__testmultiplegenomes_RAST_fbamodel_SEED_model (TheMEMOLab/SalmonMicrobialGenomeAtlas_SMGA), a genome-scale metabolic model of Streptococcus criceti. It holds 3 reactions and 1 gene.
The model file names no subsystems; reactions are grouped by the subsystem or pathway that their identifiers have in BiGG, VMH, KEGG or MetaCyc, so a group may be only a fragment of its pathway.

1. Isocitrate:NADP+ oxidoreductase (decarboxylating), EC 1.1.1.42
   NADP + Isocitrate <=> NADPH + H+ + Oxalosuccinate  (cytosol_0)
   Genes: Streptococcus_criceti_MAG_01__testmultiplegenomes.RAST.CDS.1422

2. oxalosuccinate carboxy lyase 2 oxoglutarate forming, EC 1.1.1.42, 4.1.1.-
   H+ + Oxalosuccinate => CO2 + 2-Oxoglutarate  (cytosol_0)
   Genes: Streptococcus_criceti_MAG_01__testmultiplegenomes.RAST.CDS.1422

3. Succinate:CoA ligase (GDP-forming), EC 6.2.1.4
   Succinate + GTP + CoA => Succinyl-CoA + Phosphate + GDP  (cytosol_0)
   Genes: unknown gene